One subsystem of filtered-Reactions.tbl (DriesClose/Validation-PaRMMoSaHN), a genome-scale metabolic model of an organism or community that the file does not name: 4 reactions and 3 genes.

1. 5,10-Methylenetetrahydrofolate:dUMP C-methyltransferase, EC 2.1.1.45
   5-10-Methylenetetrahydrofolate + dUMP => dTMP + Dihydrofolate  (cytosol)
   Genes: OCPOBL_25655

2. TMDSf, EC 2.1.1.45
   5-10-Methylenetetrahydrofolate + dUMP + FMNH2 <=> H+ + FMN + Tetrahydrofolate + dTMP  (cytosol)
   Genes: OCPOBL_25655

3. 5,10-Methylenetetrahydrofolate:glycine hydroxymethyltransferase, EC 2.1.2.1
   H2O + Glycine + 5-10-Methylenetetrahydrofolate <=> L-Serine + Tetrahydrofolate  (cytosol)
   Genes: OCPOBL_23760 or OCPOBL_26930

4. 5,10-methylenetetrahydromethanopterin:glycine hydroxymethyltransferase, EC 2.1.2.1
   L-Serine + H4MPT => H2O + Glycine + 5,10-Methylenetetrahydromethanopterin  (cytosol)
   Genes: OCPOBL_23760 or OCPOBL_26930 Closed in the default model.

Genes: OCPOBL_23760, OCPOBL_26930, OCPOBL_25655

Subsystem: N10-formyl-tetrahydrofolate biosynthesis